One subsystem of AGORA2 Escherichia coli 99 0670, a genome-scale metabolic model of Escherichia coli 99 0670, version 2.01: 27 reactions and 44 genes.

- D-ribulose 5-phosphate(2-) <-> D-Arabinose 5-phosphate in the cytosol. arabinose-5-phosphate isomerase (EC 5.3.1.13), encoded by BC77_RS05020 or BC77_RS06740.
- L-arabinitol + Nicotinamide adenine dinucleotide <-> L-arabinose + proton + Nicotinamide adenine dinucleotide - reduced in the cytosol. L-Arabitol:NAD+ 1-oxidoreductase, encoded by WP_001186359.1.
- L-arabinitol + Nicotinamide adenine dinucleotide phosphate <-> L-arabinose + proton + Nicotinamide adenine dinucleotide phosphate - reduced in the cytosol. L-arabinitol:NADP oxidoreductase (EC 1.1.1.21), encoded by WP_001186359.1.
- L-arabinose <-> L-Ribulose in the cytosol. L-arabinose isomerase (EC 5.3.1.4), encoded by (WP_000151715.1 or BC77_RS22365) or (BC77_RS13075 or BC77_RS10790 or BC77_RS10885 or WP_001170658.1).
- D-Altronate -> 2-Dehydro-3-deoxy-D-gluconate + Water in the cytosol. altronate hydrolase (EC 4.2.1.7), encoded by BC77_RS05545 or WP_001199352.1.
- 2-Dehydro-3-deoxy-D-gluconate + ATP -> 2-Dehydro-3-deoxy-D-gluconate 6-phosphate + ADP + proton in the cytosol. 2-dehydro-3-deoxygluconokinase (EC 2.7.1.178, 2.7.1.45), encoded by BC77_RS03595.
- 2-Dehydro-3-deoxy-D-gluconate + Nicotinamide adenine dinucleotide <-> 2,5-Diketo-3-deoxy-D-gluconate + proton + Nicotinamide adenine dinucleotide - reduced in the cytosol. 2-deoxy-D-gluconate 3-dehydrogenase, encoded by WP_000603526.1 or BC77_RS06745.
- 2-Deoxy-D-gluconate + Nicotinamide adenine dinucleotide <-> 3-Dehydro-2-deoxy-D-gluconate + proton + Nicotinamide adenine dinucleotide - reduced in the cytosol. 2-deoxy-D-gluconate 3-dehydrogenase, encoded by WP_000603526.1 or BC77_RS06745.
- D-ribose <-> D-ribulose in the cytosol. D ribose aldose ketose isomerase, encoded by BC77_RS14715.
- L-Galactono-1,4-lactone + O2 <-> L-ascorbate + Hydrogen peroxide + proton in the cytosol. L-Galactono-1,4-lactone:oxygen 3-oxidoreductase, encoded by WP_000853959.1.
- gamma-D-Galactonolactone + Water <-> D-Galactonate + proton in the cytosol. D-Galactono-1,4-lactone hydroxyacylhydrolase, encoded by WP_000635546.1.
- ATP + D-Galacturonate <-> ADP + D-Galacturonate 1-phosphate in the cytosol. ATP:D-galacturonate 1-phosphotransferase, encoded by WP_001295424.1.
- D-glucuronate <-> D-Fructuronate in the cytosol. glucuronate isomerase (D-glucuronate) (EC 5.3.1.12), encoded by WP_000187445.1 or BC77_RS05540.
- D-Mannonate + Nicotinamide adenine dinucleotide <-> D-Fructuronate + proton + Nicotinamide adenine dinucleotide - reduced in the cytosol. Mannonate oxidoreductase (EC 1.1.1.57), encoded by (BC77_RS13425 or BC77_RS23080) or WP_000208194.1.
- D-Galacturonate <-> D-Tagaturonate in the cytosol. glucuronate isomerase (D-galacturonate) (EC 5.3.1.12), encoded by WP_000187445.1 or BC77_RS05540.
- D-Altronate + Nicotinamide adenine dinucleotide <-> proton + Nicotinamide adenine dinucleotide - reduced + D-Tagaturonate in the cytosol. tagaturonate reductase (EC 1.1.1.58), encoded by WP_000854633.1 or BC77_RS13545.
- 3-keto-L-gulonate-6-phosphate + proton -> Carbon dioxide + L-Xylulose 5-phosphate in the cytosol. 3-keto-L-gulonate 6-phosphate decarboxylase (EC 4.1.1.85), encoded by BC77_RS00345.
- L-Ribulose 5-phosphate <-> L-Xylulose 5-phosphate in the cytosol. L-ribulose-5-phosphate 3-epimerase (EC 5.1.3.22, 5.-.-.-), encoded by 1005423.3.4289_38.peg or 1005423.3.5175_37.peg.
- proton + (R)-lactaldehyde + Nicotinamide adenine dinucleotide - reduced <-> (R)-propane-1,2-diol + Nicotinamide adenine dinucleotide in the cytosol. lacaldehyde reductase (R-propane-1,2-diol forming) (EC 1.1.1.77), encoded by WP_000013588.1 or BC77_RS06960.
- proton + (R)-lactaldehyde + Nicotinamide adenine dinucleotide phosphate - reduced <-> (R)-propane-1,2-diol + Nicotinamide adenine dinucleotide phosphate in the cytosol. Lacaldehyde reductase (R-propane-1,2-diol forming), NADPH (EC 1.1.1.21), encoded by WP_001186359.1.
- D-Mannonate -> 2-Dehydro-3-deoxy-D-gluconate + Water in the cytosol. D-mannonate hydrolyase (EC 4.2.1.8), encoded by WP_000438581.1 or BC77_RS23085.
- ATP + D-ribulose 5-phosphate(2-) <-> ADP + proton + D-Ribulose 1,5-bisphosphate in the cytosol. ATP:D-ribulose-5-phosphate 1-phosphotransferase (EC 2.7.1.19), encoded by WP_001274677.1 or BC77_RS22730.
- L-Ribulose 5-phosphate <-> D-xylulose 5-phosphate(2-) in the cytosol. L-ribulose-phosphate 4-epimerase (EC 5.1.3.4), encoded by BC77_RS22370 or WP_000888654.1.
- ATP + L-xylulose <-> ADP + proton + L-Xylulose 1-phosphate in the cytosol. Rhamnulokinase (EC 2.7.1.5), encoded by BC77_RS01805 or WP_000144081.1.
- UDPglucose <-> Water + UDP-4-dehydro-6-deoxy-D-glucose in the cytosol. UDP-glucose 4,6-hydro-lyase (UDP-4-dehydro-6-deoxy-D-glucose-forming), encoded by WP_000438581.1 or BC77_RS23085.
- Water + 2 Nicotinamide adenine dinucleotide + UDPglucose <-> 3 proton + 2 Nicotinamide adenine dinucleotide - reduced + UDP-D-glucuronate in the cytosol. UDPglucoseNAD+ oxidoreductase (EC 1.1.1.22), encoded by BC77_RS16845 or WP_000704871.1.
- aldehydo-D-xylose <-> D-xylulose in the cytosol. xylose isomerase (EC 5.3.1.5), encoded by (BC77_RS03355 or WP_001149589.1) or (BC77_RS01215 or WP_000789986.1).

Subsystem: Pentose and glucuronate interconversions